Cardiolipin Biosynthesis CL(i-14:0/18:0/18:0/i-22:0) (SMP0240200, PW241950)

Organism: Homo sapiens
Category: Metabolite Pathway / Metabolic

Description:
Cardiolipin (CL) is an important component of the inner mitochondrial membrane where it constitutes about 20% of the total lipid composition. It is essential for the optimal function of numerous enzymes that are involved in mitochondrial energy metabolism (Wikipedia). Cardiolipin biosynthesis occurs mainly in the mitochondria, but there also exists an alternative synthesis route for CDP-diacylglycerol that takes place in the endoplasmic reticulum. This second route may supplement this pathway. All membrane-localized enzymes are coloured dark green in the image. First, dihydroxyacetone phosphate (or glycerone phosphate) from glycolysis is used by the cytosolic enzyme glycerol-3-phosphate dehydrogenase [NAD(+)] to synthesize sn-glycerol 3-phosphate. Second, the mitochondrial outer membrane enzyme glycerol-3-phosphate acyltransferase esterifies an acyl-group to the sn-1 position of sn-glycerol 3-phosphate to form 1-acyl-sn-glycerol 3-phosphate (lysophosphatidic acid or LPA). Third, the enzyme 1-acyl-sn-glycerol-3-phosphate acyltransferase converts LPA into phosphatidic acid (PA or 1,2-diacyl-sn-glycerol 3-phosphate) by esterifying an acyl-group to the sn-2 position of the glycerol backbone. PA is then transferred to the inner mitochondrial membrane to continue cardiolipin synthesis. Fourth, magnesium-dependent phosphatidate cytidylyltransferase catalyzes the conversion of PA into CDP-diacylglycerol. Fifth, CDP-diacylglycerol--glycerol-3-phosphate 3-phosphatidyltransferase synthesizes phosphatidylglycerophosphate (PGP). Sixth, phosphatidylglycerophosphatase and protein-tyrosine phosphatase dephosphorylates PGP to form phosphatidylglycerol (PG). Last, cardiolipin synthase catalyzes the synthesis of cardiolipin by transferring a phosphatidyl group from a second CDP-diacylglycerol to PG. It requires a divalent metal cation cofactor.

Proteins:
Glycerol-3-phosphate dehydrogenase [NAD(+)], cytoplasmic (GPD1, P21695); 1-Acyl-sn-glycerol-3-phosphate acyltransferase epsilon (AGPAT5, Q9NUQ2); Phosphatidate cytidylyltransferase 2 (CDS2, O95674); CDP-diacylglycerol--glycerol-3-phosphate 3-phosphatidyltransferase, mitochondrial (PGS1, Q32NB8); Phosphatidylglycerophosphatase and protein-tyrosine phosphatase 1 (PTPMT1, Q8WUK0); Cardiolipin synthase (CRLS1, Q9UJA2); Glycerol-3-phosphate acyltransferase

Genes in the diagram:
GPAM

Metabolites:
Coenzyme A; Cytidine monophosphate; Cytidine triphosphate; Dihydroxyacetone phosphate; Glycerol 3-phosphate; Hydrogen Ion; Isotetradecanoyl-CoA; LysoPA(i-14:0/0:0); NAD; NADH; PG(16:0/16:0); Phosphate; Pyrophosphate; Stearoyl-CoA; Water

Reactions among these elements:
1. Dihydroxyacetone phosphate + NADH => Glycerol 3-phosphate + NAD; catalysed by Glycerol-3-phosphate dehydrogenase [NAD(+)], cytoplasmic (GPD1)
2. Isotetradecanoyl-CoA + Glycerol 3-phosphate => Coenzyme A + LysoPA(i-14:0/0:0); catalysed by Glycerol-3-phosphate acyltransferase (GPAM)

References:
PMID 16678169, PMID 21173190, PMID 22409430, PMID 18238778, PMID 24549054, PMID 7772607, PMID 14702039, PMID 17974005